Butanoate metabolism in Borrelia garinii BgVir
Subsystem of Path2Models BMID000000142324, a genome-scale metabolic model of Borrelia garinii BgVir. It holds 2 reactions and 2 genes.
The model assigns no subsystems; reactions are grouped by the KEGG pathway of their KEGG reaction, so a group may be only a fragment of its pathway. Arrows are two-way because the pipeline did not curate directions.

1. acetyl-CoA:acetoacetyl-CoA C-acetyltransferase (thioester-hydrolysing, carboxymethyl-forming), EC 2.3.3.10, 4.1.3.5
   H(+) + CoA + (3S)-3-hydroxy-3-methylglutaryl-CoA(5-) <=> acetoacetyl-CoA(4-) + H2O + acetyl-CoA(4-)  (intracellular)
   Genes: KK9_RS03415 [KK9_0716]
   KEGG R01978

2. Acetyl-CoA:acetyl-CoA C-acetyltransferase, EC 2.3.1.16, 2.3.1.9
   CoA + acetoacetyl-CoA(4-) <=> 2 acetyl-CoA(4-)  (intracellular)
   Genes: KK9_RS00530 [KK9_0108]
   KEGG R00238